KBase model GCF_000011545.1: Propanoate metabolism
Organism: Burkholderia pseudomallei K96243
11 reactions and 15 genes.
The model file names no subsystems; reactions are grouped by the subsystem or pathway that their identifiers have in BiGG, VMH, KEGG or MetaCyc, so a group may be only a fragment of its pathway.

1. 2-Methyl-3-oxopropanoate:NAD+ oxidoreductase (CoA-propanoylating), EC 1.2.1.27
   NAD + CoA + 3-Oxo-2-methylpropanoate <-> NADH + CO2 + Propionyl-CoA  (cytosol)
   Genes: BPSS0743 and BPSL3420 and BPSS0619

2. propanoyl-CoA:oxaloacetate C-propanoyltransferase (thioester-hydrolysing, 1-carboxyethyl-forming), EC 2.3.3.5, 4.1.3.31
   H2O + Oxaloacetate + Propionyl-CoA -> CoA + H+ + 2-Methylcitrate  (cytosol)
   Genes: BPSS0207 and BPSL0482

3. 2-Hydroxybutane-1,2,3-tricarboxylate hydro-lyase, EC 4.2.1.79
   2-Methylcitrate <-> H2O + cis-2-Methylaconitate  (cytosol)
   Genes: BPSS1725 or BPSS0208

4. (2S,3R)-3-Hydroxybutane-1,2,3-tricarboxylate hydro-lyase, EC 4.2.1.99
   Methylisocitrate <-> H2O + cis-2-Methylaconitate  (cytosol)
   Genes: BPSS1726

5. propanoyl-CoA:phosphate propanoyltransferase, EC 2.3.1.-, 2.3.1.222, 2.3.1.8
   Phosphate + Propionyl-CoA <-> CoA + Propionyl phosphate  (cytosol)
   Genes: BPSS1955

6. ATP:propanoate phosphotransferase, EC 2.7.2.1, 2.7.2.15
   ATP + Propionate <-> ADP + Propionyl phosphate  (cytosol)
   Genes: BPSS1956

7. Propanoate:CoA ligase (ADP-forming), EC 6.2.1.13
   ATP + CoA + Propionate <-> ADP + Phosphate + Propionyl-CoA  (cytosol)
   Genes: BPSL1380 and BPSS0375 and BPSS0618

8. (2S,3R)-3-hydroxybutane-1,2,3-tricarboxylate pyruvate-lyase (succinate-forming), EC 4.1.3.30
   Methylisocitrate <-> Pyruvate + Succinate  (cytosol)
   Genes: BPSS0206

9. glycerone-phosphate phosphate-lyase (methylglyoxal-forming), EC 4.2.3.3
   Glycerone-phosphate -> Phosphate + 2-Oxopropanal  (cytosol)
   Genes: BPSL1168

10. ATP:propanoate adenylyltransferase, EC 6.2.1.1, 6.2.1.17
   PPi + Propionyladenylate -> ATP + Propionate  (cytosol)
   Genes: BPSL1380 and BPSS0375 and BPSS0618

11. Propionyladenylate:CoA propionyltransferase, EC 6.2.1.1, 6.2.1.17
   CoA + Propionyladenylate -> AMP + H+ + Propionyl-CoA  (cytosol)
   Genes: BPSL1380 and BPSS0375 and BPSS0618